One subsystem of Lactobacillus taiwanensis strain 609r (Tjmoutinho/Lactobacillus), a genome-scale metabolic model of Lactobacillus taiwanensis: 37 reactions and 34 genes.
The model file names no subsystems; reactions are grouped by the subsystem or pathway that their identifiers have in BiGG, VMH, KEGG or MetaCyc, so a group may be only a fragment of its pathway.

reaction | equation | compartment | EC | gene rule | PMID
ATP:CMP phosphotransferase | ATP + CMP + H+ <-> ADP + CDP | cytosol | 2.7.4.14, 2.7.4.25 | 508451_._4_._peg_._1987 | -
2'-Deoxycytidine diphosphate:oxidized-thioredoxin 2'-oxidoreductase | CDP + trdrd -> H2O + dCDP + trdox | cytosol | 1.17.4.1 | 508451_._4_._peg_._361 | -
ATP:dCMP phosphotransferase | ATP + H+ + dCMP <-> ADP + dCDP | cytosol | 2.7.4.14, 2.7.4.25 | 508451_._4_._peg_._1987 | -
NADPH:oxidized-thioredoxin oxidoreductase | NADPH + H+ + trdox <-> NADP + trdrd | cytosol | 1.6.4.5, 1.8.1.9 | 508451_._4_._peg_._1072 or 508451_._4_._peg_._1529 | -
2'-Deoxyuridine 5'-triphosphate:oxydized-thioredoxin 2'-oxidoreductase | CTP + trdrd -> H2O + dCTP + trdox | cytosol | 1.17.4.2 | 508451_._4_._peg_._1184 | -
dCTP aminohydrolase (dUMP-forming) | 2 H2O + dCTP <-> PPi + NH3 + H+ + dUMP | cytosol | 3.5.4.30 | 508451_._4_._peg_._181 | -
ATP:deoxyuridine 5'-phosphotransferase | ATP + Deoxyuridine <-> ADP + H+ + dUMP | cytosol | 2.7.1.21 | 508451_._4_._peg_._1505 | -
ATP:dUMP phosphotransferase | ATP + H+ + dUMP <-> ADP + dUDP | cytosol | 2.7.4.4, 2.7.4.9 | 508451_._4_._peg_._1107 | -
5,10-Methylenetetrahydrofolate:dUMP C-methyltransferase | 5-10-Methylenetetrahydrofolate + dUMP -> dTMP + Dihydrofolate | cytosol | 2.1.1.45 | 508451_._4_._peg_._2317 | -
ATP:thymidine 5'-phosphotransferase | ATP + Thymidine <-> ADP + H+ + dTMP | cytosol | 2.7.1.21 | 508451_._4_._peg_._1505 | -
ATP:dTMP phosphotransferase | ATP + H+ + dTMP <-> ADP + dTDP | cytosol | 2.7.4.12, 2.7.4.13, 2.7.4.9 | 508451_._4_._peg_._955 | -
2'-Deoxyuridine 5'-triphosphate:oxydized-thioredoxin 2'-oxidoreductase | UTP + trdrd -> H2O + dUTP + trdox | cytosol | 1.17.4.2 | 508451_._4_._peg_._1184 | -
dUTP nucleotidohydrolase | H2O + dUTP -> PPi + 2 H+ + dUMP | cytosol | 3.6.1.19, 3.6.1.23 | 508451_._4_._peg_._918 | -
2'-Deoxyuridine 5'-diphosphate:oxidized-thioredoxin 2'-oxidoreductase | UDP + trdrd -> H2O + dUDP + trdox | cytosol | 1.17.4.1 | 508451_._4_._peg_._361 | -
dCMP aminohydrolase | H2O + H+ + dCMP -> NH3 + dUMP | cytosol | 3.5.4.12 | 508451_._4_._peg_._1255 | -
Orotidine-5'-phosphate:diphosphate phospho-alpha-D-ribosyl-transferase | PRPP + Orotate -> PPi + H+ + Orotidylic acid | cytosol | 2.4.2.10 | 508451_._4_._peg_._1965 | -
orotidine-5'-phosphate carboxy-lyase (UMP-forming) | H+ + Orotidylic acid -> CO2 + UMP | cytosol | 4.1.1.23 | 508451_._4_._peg_._1964 | -
GTP:uridine 5'-phosphotransferase | GTP + Uridine <-> GDP + H+ + UMP | cytosol | 2.7.1.48 | 508451_._4_._peg_._51 | -
ATP:UMP phosphotransferase | ATP + H+ + UMP <-> ADP + UDP | cytosol | 2.7.4.14, 2.7.4.22, 2.7.4.4 | 508451_._4_._peg_._217 or 508451_._4_._peg_._1107 | -
ATP:uridine 5'-phosphotransferase | ATP + Uridine <-> ADP + H+ + UMP | cytosol | 2.7.1.48 | 508451_._4_._peg_._51 | -
ITP:uridine 5'-phosphotransferase | ITP + Uridine <-> H+ + IDP + UMP | cytosol | 2.7.1.48 | 508451_._4_._peg_._51 | -
ITP:cytidine 5'-phosphotransferase | ITP + Cytidine <-> CMP + H+ + IDP | cytosol | 2.7.1.48 | 508451_._4_._peg_._1987 | -
(S)-Dihydroorotate amidohydrolase | H2O + S-Dihydroorotate <-> H+ + N-Carbamoyl-L-aspartate | cytosol | 3.5.2.3 | 508451_._4_._peg_._1960 | -
GTP:cytidine 5'-phosphotransferase | GTP + Cytidine <-> GDP + CMP + H+ | cytosol | 2.7.1.-, 2.7.1.48 | 508451_._4_._peg_._51 | -
2',3'-Cyclic CMP 3'-nucleotidohydrolase | H2O + 2',3'-Cyclic CMP -> H+ + 3'-CMP | cytosol | 3.1.4.16 | 508451_._4_._peg_._1974 or 508451_._4_._peg_._2341 | -
2',3'-Cyclic UMP 3'-nucleotidohydrolase | H2O + 2',3'-Cyclic UMP -> H+ + 3'-UMP | cytosol | 3.1.4.16 | 508451_._4_._peg_._1974 or 508451_._4_._peg_._2341 | -
UTP:L-glutamine amido-ligase (ADP-forming) | H2O + ATP + L-Glutamine + UTP -> ADP + Phosphate + L-Glutamate + CTP + 2 H+ | cytosol | 6.3.4.2 | 508451_._4_._peg_._1279 | -
UTP:ammonia ligase(ADP-forming) | ATP + NH3 + UTP <-> ADP + Phosphate + CTP + 2 H+ | cytosol | 6.3.4.2 | 508451_._4_._peg_._1279 | -
hydrogen-carbonate:L-glutamine amido-ligase (ADP-forming, carbamate-phosphorylating) | H2O + 2 ATP + L-Glutamine + H2CO3 -> 2 ADP + Phosphate + L-Glutamate + 2 H+ + Carbamoylphosphate | cytosol | 6.3.5.5 | (508451_._4_._peg_._1097 or 508451_._4_._peg_._1959) and (508451_._4_._peg_._1098 or 508451_._4_._peg_._1958) | -
Carbamoyl-phosphate:L-aspartate carbamoyltransferase | L-Aspartate + Carbamoylphosphate -> Phosphate + H+ + N-Carbamoyl-L-aspartate | cytosol | 2.1.3.2 | 508451_._4_._peg_._1961 | -
ATP:cytidine 5'-phosphotransferase | ATP + Cytidine <-> ADP + CMP + H+ | cytosol | 2.7.1.-, 2.7.1.213, 2.7.1.48 | 508451_._4_._peg_._51 | -
UTP:cytidine 5'-phosphotransferase | UTP + Cytidine <-> UDP + CMP + H+ | cytosol | 2.7.1.48 | 508451_._4_._peg_._51 | -
Deoxycytidine aminohydrolase | H2O + H+ + Deoxycytidine -> NH3 + Deoxyuridine | cytosol | 3.5.4.14, 3.5.4.5 | 508451_._4_._peg_._181 or 508451_._4_._peg_._1114 | -
Cytidine aminohydrolase | H2O + H+ + Cytidine -> NH3 + Uridine | cytosol | 3.5.4.5 | 508451_._4_._peg_._181 or 508451_._4_._peg_._1114 | -
Uridine:phosphate alpha-D-ribosyltransferase | Phosphate + Uridine <-> Uracil + Ribose 1-phosphate | cytosol | 2.4.2.2, 2.4.2.3 | 508451_._4_._peg_._173 or 508451_._4_._peg_._174 | -
uracil hydro-lyase (adding D-ribose 5-phosphate;pseudouridine-5'-phosphate-forming) | Uracil + ribose-5-phosphate -> H2O + Pseudouridine 5'-phosphate | cytosol | 3.2.-.-, 4.2.1.70 | 508451_._4_._peg_._1096 and 508451_._4_._peg_._1984 and 508451_._4_._peg_._2079 | -
UMP:diphosphate phospho-alpha-D-ribosyltransferase | Uracil + PRPP -> PPi + H+ + UMP | cytosol | 2.4.2.9 | (508451_._4_._peg_._1957 or 508451_._4_._peg_._1962) and 508451_._4_._peg_._1501 | -

Subsystem: Pyrimidine metabolism